A KEGG organism pathway
Organism: Pseudopropionibacterium propionicum (Prokaryotes > Bacteria > Actinomycetota > Arachnia)
Genes are placed on KEGG's reference pathway by orthology. The organism may not use every step.

## Reaction sequence 1
1. Pyruvate => (S)-2-Acetolactate. (S)-2-Acetolactate + CO2 <=> 2 Pyruvate (R00226, EC 2.2.1.6). Catalysed by acetolactate synthase I/II/III large subunit: ilvB (HMPREF9154_1335), HMPREF9154_1966; acetolactate synthase I/III small subunit: ilvN (HMPREF9154_1336).
2. (S)-2-Acetolactate <=> 3-Hydroxy-3-methyl-2-oxobutanoic acid (R05071, EC 1.1.1.86). Catalysed by ketol-acid reductoisomerase: ilvC (HMPREF9154_1337).
3. 3-Hydroxy-3-methyl-2-oxobutanoic acid => (R)-2,3-Dihydroxy-3-methylbutanoate. (R)-2,3-Dihydroxy-3-methylbutanoate + NADP+ <=> 3-Hydroxy-3-methyl-2-oxobutanoic acid + NADPH + H+ (R04440, EC 1.1.1.86). Catalysed by ketol-acid reductoisomerase: ilvC.
  Alternative to steps 2-3: (S)-2-Acetolactate => (R)-2,3-Dihydroxy-3-methylbutanoate. (R)-2,3-Dihydroxy-3-methylbutanoate + NADP+ <=> (S)-2-Acetolactate + NADPH + H+ (R04439, EC 1.1.1.86). Catalysed by ketol-acid reductoisomerase: ilvC.
4. (R)-2,3-Dihydroxy-3-methylbutanoate => 3-Methyl-2-oxobutanoic acid. (R)-2,3-Dihydroxy-3-methylbutanoate <=> 3-Methyl-2-oxobutanoic acid + H2O (R04441, EC 4.2.1.9). Catalysed by dihydroxy-acid dehydratase: ilvD (HMPREF9154_1953).
5. 3-Methyl-2-oxobutanoic acid <=> L-Valine. L-Valine + 2-Oxoglutarate <=> 3-Methyl-2-oxobutanoic acid + L-Glutamate (R01214, EC 2.6.1.42). Catalysed by branched-chain amino acid aminotransferase: ilvE_1 (HMPREF9154_2147), ilvE_2 (HMPREF9154_3102).
6. New starting compound: 2-Oxobutanoate => (S)-2-Aceto-2-hydroxybutanoate. Pyruvate + 2-Oxobutanoate <=> (S)-2-Aceto-2-hydroxybutanoate + CO2 (R08648, EC 2.2.1.6). Catalysed by acetolactate synthase I/II/III large subunit: ilvB, HMPREF9154_1966; acetolactate synthase I/III small subunit: ilvN.
7. (S)-2-Aceto-2-hydroxybutanoate <=> (R)-3-Hydroxy-3-methyl-2-oxopentanoate (R05069, EC 1.1.1.86). Catalysed by ketol-acid reductoisomerase: ilvC.
8. (R)-3-Hydroxy-3-methyl-2-oxopentanoate => (R)-2,3-Dihydroxy-3-methylpentanoate. (R)-2,3-Dihydroxy-3-methylpentanoate + NADP+ <=> (R)-3-Hydroxy-3-methyl-2-oxopentanoate + NADPH + H+ (R05068, EC 1.1.1.86). Catalysed by ketol-acid reductoisomerase: ilvC.
9. (R)-2,3-Dihydroxy-3-methylpentanoate => (S)-3-Methyl-2-oxopentanoic acid. (R)-2,3-Dihydroxy-3-methylpentanoate <=> (S)-3-Methyl-2-oxopentanoic acid + H2O (R05070, EC 4.2.1.9). Catalysed by dihydroxy-acid dehydratase: ilvD.
10. (S)-3-Methyl-2-oxopentanoic acid <=> L-Isoleucine. L-Isoleucine + 2-Oxoglutarate <=> (S)-3-Methyl-2-oxopentanoic acid + L-Glutamate (R02199, EC 2.6.1.42). Catalysed by branched-chain amino acid aminotransferase: ilvE_1, ilvE_2.

## Reaction sequence 2
1. L-Aspartate => 4-Phospho-L-aspartate. ATP + L-Aspartate <=> ADP + 4-Phospho-L-aspartate (R00480, EC 2.7.2.4). Catalysed by aspartate kinase: lysC (HMPREF9154_2868).
2. 4-Phospho-L-aspartate => L-Aspartate 4-semialdehyde. L-Aspartate 4-semialdehyde + Orthophosphate + NADP+ <=> 4-Phospho-L-aspartate + NADPH + H+ (R02291, EC 1.2.1.11). Catalysed by aspartate-semialdehyde dehydrogenase: asd (HMPREF9154_0440).
3. L-Aspartate 4-semialdehyde => (2S,4S)-4-Hydroxy-2,3,4,5-tetrahydrodipicolinate. L-Aspartate 4-semialdehyde + Pyruvate <=> (2S,4S)-4-Hydroxy-2,3,4,5-tetrahydrodipicolinate + H2O (R10147, EC 4.3.3.7). Catalysed by 4-hydroxy-tetrahydrodipicolinate synthase: dapA (HMPREF9154_1182).
4. (2S,4S)-4-Hydroxy-2,3,4,5-tetrahydrodipicolinate => 2,3,4,5-Tetrahydrodipicolinate. 2,3,4,5-Tetrahydrodipicolinate + NAD+ + H2O <=> (2S,4S)-4-Hydroxy-2,3,4,5-tetrahydrodipicolinate + NADH + H+ (R04198, EC 1.17.1.8). Catalysed by 4-hydroxy-tetrahydrodipicolinate reductase: HMPREF9154_1284. Alternatively: 2,3,4,5-Tetrahydrodipicolinate + NADP+ + H2O <=> (2S,4S)-4-Hydroxy-2,3,4,5-tetrahydrodipicolinate + NADPH + H+ (R04199, EC 1.17.1.8). Catalysed by 4-hydroxy-tetrahydrodipicolinate reductase: HMPREF9154_1284.
5. 2,3,4,5-Tetrahydrodipicolinate => N-Succinyl-2-L-amino-6-oxoheptanedioate. Succinyl-CoA + 2,3,4,5-Tetrahydrodipicolinate + H2O <=> CoA + N-Succinyl-2-L-amino-6-oxoheptanedioate (R04365, EC 2.3.1.117). Catalysed by 2,3,4,5-tetrahydropyridine-2,6-dicarboxylate N-succinyltransferase: dapD (HMPREF9154_1173).
6. N-Succinyl-2-L-amino-6-oxoheptanedioate => N-Succinyl-LL-2,6-diaminoheptanedioate. N-Succinyl-LL-2,6-diaminoheptanedioate + 2-Oxoglutarate <=> N-Succinyl-2-L-amino-6-oxoheptanedioate + L-Glutamate (R04475, EC 2.6.1.17). Catalysed by acetylornithine/N-succinyldiaminopimelate aminotransferase: HMPREF9154_2028.
7. N-Succinyl-LL-2,6-diaminoheptanedioate => LL-2,6-Diaminoheptanedioate. N-Succinyl-LL-2,6-diaminoheptanedioate + H2O <=> Succinate + LL-2,6-Diaminoheptanedioate (R02734, EC 3.5.1.18). Catalysed by succinyl-diaminopimelate desuccinylase: dapE (HMPREF9154_1174).
8. LL-2,6-Diaminoheptanedioate <=> meso-2,6-Diaminoheptanedioate (R02735, EC 5.1.1.7). Catalysed by diaminopimelate epimerase: dapF (HMPREF9154_1378).
9. meso-2,6-Diaminoheptanedioate => L-Lysine. meso-2,6-Diaminoheptanedioate <=> L-Lysine + CO2 (R00451, EC 4.1.1.20). Catalysed by diaminopimelate decarboxylase: lysA (HMPREF9154_1403).

## Reaction sequence 3 (genes listed for only part of it)
1. L-Aspartate => 4-Phospho-L-aspartate. Reaction R00480 (lysC), as in step 1 of reaction sequence 2.
2. 4-Phospho-L-aspartate => L-Aspartate 4-semialdehyde. Reaction R02291 (asd), as in step 2 of reaction sequence 2.
3. L-Aspartate 4-semialdehyde => L-Homoserine. L-Homoserine + NAD+ <=> L-Aspartate 4-semialdehyde + NADH + H+ (R01773, EC 1.1.1.3). Catalysed by homoserine dehydrogenase: hom (HMPREF9154_1405). Alternatively: L-Homoserine + NADP+ <=> L-Aspartate 4-semialdehyde + NADPH + H+ (R01775, EC 1.1.1.3). Catalysed by homoserine dehydrogenase: hom.
4. L-Homoserine => O-Succinyl-L-homoserine. Succinyl-CoA + L-Homoserine <=> CoA + O-Succinyl-L-homoserine (R01777, EC 2.3.1.46). Catalysed by homoserine O-acetyltransferase/O-succinyltransferase: metX (HMPREF9154_1589).
5. O-Succinyl-L-homoserine => L-Cystathionine. O-Succinyl-L-homoserine + L-Cysteine <=> L-Cystathionine + Succinate (R03260, EC 2.5.1.48). Catalysed by cystathionine gamma-synthase: HMPREF9154_0718.
6. From the product of step 3: L-Homoserine => O-Phospho-L-homoserine. ATP + L-Homoserine <=> ADP + O-Phospho-L-homoserine (R01771, EC 2.7.1.39). Catalysed by homoserine kinase: thrB (HMPREF9154_1406).
7. O-Phospho-L-homoserine => L-Cystathionine. Reaction R13363. No gene is listed for this step.
8. L-Cystathionine => L-Homocysteine. L-Cystathionine + H2O <=> L-Homocysteine + Ammonia + Pyruvate (R01286, EC 4.4.1.13). Catalysed by cysteine-S-conjugate beta-lyase: HMPREF9154_2862.
9. L-Homocysteine => L-Methionine. 5-Methyltetrahydrofolate + L-Homocysteine <=> Tetrahydrofolate + L-Methionine (R00946, EC 2.1.1.13). Catalysed by 5-methyltetrahydrofolate--homocysteine methyltransferase: metH (HMPREF9154_1608).

## Reaction sequence 4
1. 5-Phospho-alpha-D-ribose 1-diphosphate => 1-(5-Phospho-D-ribosyl)-ATP. 1-(5-Phospho-D-ribosyl)-ATP + Diphosphate <=> ATP + 5-Phospho-alpha-D-ribose 1-diphosphate (R01071, EC 2.4.2.17). Catalysed by ATP phosphoribosyltransferase: hisG (HMPREF9154_2049).
2. 1-(5-Phospho-D-ribosyl)-ATP => Phosphoribosyl-AMP. 1-(5-Phospho-D-ribosyl)-ATP + H2O <=> Phosphoribosyl-AMP + Diphosphate (R04035, EC 3.6.1.31). Catalysed by phosphoribosyl-ATP pyrophosphohydrolase: hisE (HMPREF9154_2050).
3. Phosphoribosyl-AMP => 5-(5-Phospho-D-ribosylaminoformimino)-1-(5-phosphoribosyl)-imidazole-4-carboxamide. Phosphoribosyl-AMP + H2O <=> 5-(5-Phospho-D-ribosylaminoformimino)-1-(5-phosphoribosyl)-imidazole-4-carboxamide (R04037, EC 3.5.4.19). Catalysed by phosphoribosyl-AMP cyclohydrolase: hisI (HMPREF9154_1684).
4. 5-(5-Phospho-D-ribosylaminoformimino)-1-(5-phosphoribosyl)-imidazole-4-carboxamide <=> N-(5'-Phospho-D-1'-ribulosylformimino)-5-amino-1-(5''-phospho-D-ribosyl)-4-imidazolecarboxamide (R04640, EC 5.3.1.16). Catalysed by phosphoribosyl isomerase A: HMPREF9154_1659.
5. N-(5'-Phospho-D-1'-ribulosylformimino)-5-amino-1-(5''-phospho-D-ribosyl)-4-imidazolecarboxamide => D-erythro-1-(Imidazol-4-yl)glycerol 3-phosphate. N-(5'-Phospho-D-1'-ribulosylformimino)-5-amino-1-(5''-phospho-D-ribosyl)-4-imidazolecarboxamide + L-Glutamine <=> D-erythro-1-(Imidazol-4-yl)glycerol 3-phosphate + 1-(5'-Phosphoribosyl)-5-amino-4-imidazolecarboxamide + L-Glutamate (R04558, EC 4.3.2.10). Catalysed by imidazole glycerol-phosphate synthase subunit HisF: hisF (HMPREF9154_1993), HMPREF9154_3075; imidazole glycerol-phosphate synthase subunit HisH: hisH_1 (HMPREF9154_1662), hisH_2 (HMPREF9154_3076).
6. D-erythro-1-(Imidazol-4-yl)glycerol 3-phosphate => 3-(Imidazol-4-yl)-2-oxopropyl phosphate. D-erythro-1-(Imidazol-4-yl)glycerol 3-phosphate <=> 3-(Imidazol-4-yl)-2-oxopropyl phosphate + H2O (R03457, EC 4.2.1.19). Catalysed by imidazoleglycerol-phosphate dehydratase: hisB (HMPREF9154_1663).
7. 3-(Imidazol-4-yl)-2-oxopropyl phosphate => L-Histidinol phosphate. L-Histidinol phosphate + 2-Oxoglutarate <=> 3-(Imidazol-4-yl)-2-oxopropyl phosphate + L-Glutamate (R03243, EC 2.6.1.9). Catalysed by histidinol-phosphate aminotransferase: hisC (HMPREF9154_1664).
8. L-Histidinol phosphate => L-Histidinol. L-Histidinol phosphate + H2O <=> L-Histidinol + Orthophosphate (R03013, EC 3.1.3.15). Catalysed by histidinol-phosphatase: hisN (HMPREF9154_1391).
9. L-Histidinol => L-Histidinal. L-Histidinol + NAD+ <=> L-Histidinal + NADH + H+ (R03012, EC 1.1.1.23). Catalysed by histidinol dehydrogenase: hisD (HMPREF9154_1665).
10. L-Histidinal => L-Histidine. L-Histidinal + H2O + NAD+ <=> L-Histidine + NADH + H+ (R01163, EC 1.1.1.23). Catalysed by histidinol dehydrogenase: hisD.

## Reaction sequence 5
1. Glycerone phosphate <=> D-Glyceraldehyde 3-phosphate. D-Glyceraldehyde 3-phosphate <=> Glycerone phosphate (R01015, EC 5.3.1.1). Catalysed by triosephosphate isomerase (TIM): tpiA (HMPREF9154_1069).
2. D-Glyceraldehyde 3-phosphate <=> 3-Phospho-D-glyceroyl phosphate. D-Glyceraldehyde 3-phosphate + Orthophosphate + NAD+ <=> 3-Phospho-D-glyceroyl phosphate + NADH + H+ (R01061, EC 1.2.1.12). Catalysed by glyceraldehyde 3-phosphate dehydrogenase (phosphorylating): gap (HMPREF9154_1067).
3. 3-Phospho-D-glyceroyl phosphate <=> 3-Phospho-D-glycerate. ATP + 3-Phospho-D-glycerate <=> ADP + 3-Phospho-D-glyceroyl phosphate (R01512, EC 2.7.2.3). Catalysed by phosphoglycerate kinase: pgk (HMPREF9154_1068).
4. 3-Phospho-D-glycerate <=> 2-Phospho-D-glycerate. 2-Phospho-D-glycerate <=> 3-Phospho-D-glycerate (R01518, EC 5.4.2.11). Catalysed by 2,3-bisphosphoglycerate-dependent phosphoglycerate mutase: gpmA (HMPREF9154_0676), HMPREF9154_1462.
5. 2-Phospho-D-glycerate <=> Phosphoenolpyruvate. 2-Phospho-D-glycerate <=> Phosphoenolpyruvate + H2O (R00658, EC 4.2.1.11). Catalysed by enolase 1/2/3: eno (HMPREF9154_0592).
6. Phosphoenolpyruvate => Pyruvate. ATP + Pyruvate <=> ADP + Phosphoenolpyruvate (R00200, EC 2.7.1.40). Catalysed by pyruvate kinase: pyk (HMPREF9154_1910).

## Reaction sequence 6
1. L-Glutamate => N-Acetyl-L-glutamate. Acetyl-CoA + L-Glutamate <=> CoA + N-Acetyl-L-glutamate (R00259, EC 2.3.1.1). Catalysed by glutamate N-acetyltransferase / amino-acid N-acetyltransferase: argJ (HMPREF9154_2030).
2. N-Acetyl-L-glutamate => N-Acetyl-L-glutamate 5-phosphate. ATP + N-Acetyl-L-glutamate <=> ADP + N-Acetyl-L-glutamate 5-phosphate (R02649, EC 2.7.2.8). Catalysed by acetylglutamate kinase: argB (HMPREF9154_2029).
3. N-Acetyl-L-glutamate 5-phosphate => N-Acetyl-L-glutamate 5-semialdehyde. N-Acetyl-L-glutamate 5-semialdehyde + Orthophosphate + NADP+ <=> N-Acetyl-L-glutamate 5-phosphate + NADPH + H+ (R03443, EC 1.2.1.38). Catalysed by N-acetyl-gamma-glutamyl-phosphate reductase: argC (HMPREF9154_2031).
4. N-Acetyl-L-glutamate 5-semialdehyde => N-Acetylornithine. N-Acetylornithine + 2-Oxoglutarate <=> N-Acetyl-L-glutamate 5-semialdehyde + L-Glutamate (R02283, EC 2.6.1.11). Catalysed by acetylornithine/N-succinyldiaminopimelate aminotransferase: HMPREF9154_2028.
5. N-Acetylornithine => L-Ornithine. N-Acetylornithine + L-Glutamate <=> L-Ornithine + N-Acetyl-L-glutamate (R02282, EC 2.3.1.35). Catalysed by glutamate N-acetyltransferase / amino-acid N-acetyltransferase: argJ.

## Reaction sequence 7
1. D-Fructose 6-phosphate + D-Glyceraldehyde 3-phosphate <=> D-Erythrose 4-phosphate + D-Xylulose 5-phosphate (R01067, EC 2.2.1.1). Catalysed by transketolase: tkt (HMPREF9154_1164).
2. D-Erythrose 4-phosphate + D-Fructose 6-phosphate <=> Sedoheptulose 7-phosphate + D-Glyceraldehyde 3-phosphate. Sedoheptulose 7-phosphate + D-Glyceraldehyde 3-phosphate <=> D-Erythrose 4-phosphate + D-Fructose 6-phosphate (R08575, EC 2.2.1.2). Catalysed by transaldolase: HMPREF9154_0130.
3. Sedoheptulose 7-phosphate + D-Glyceraldehyde 3-phosphate <=> D-Ribose 5-phosphate + D-Xylulose 5-phosphate (R01641, EC 2.2.1.1). Catalysed by transketolase: tkt.
4. D-Xylulose 5-phosphate <=> D-Ribulose 5-phosphate. D-Ribulose 5-phosphate <=> D-Xylulose 5-phosphate (R01529, EC 5.1.3.1). Catalysed by ribulose-phosphate 3-epimerase: rpe (HMPREF9154_1614).
5. D-Ribulose 5-phosphate <=> D-Ribose 5-phosphate. D-Ribose 5-phosphate <=> D-Ribulose 5-phosphate (R01056, EC 5.3.1.6). Catalysed by ribose 5-phosphate isomerase B: HMPREF9154_0699, HMPREF9154_1850, rpiB (HMPREF9154_2287).

## Reaction sequence 8
1. 3-Phospho-D-glycerate <=> 3-Phosphonooxypyruvate. 3-Phospho-D-glycerate + NAD+ <=> 3-Phosphonooxypyruvate + NADH + H+ (R01513, EC 1.1.1.95). Catalysed by D-3-phosphoglycerate dehydrogenase / 2-oxoglutarate reductase: serA (HMPREF9154_1390).
2. 3-Phosphonooxypyruvate <=> O-Phospho-L-serine. O-Phospho-L-serine + 2-Oxoglutarate <=> 3-Phosphonooxypyruvate + L-Glutamate (R04173, EC 2.6.1.52). Catalysed by phosphoserine aminotransferase: HMPREF9154_0745.
3. O-Phospho-L-serine => L-Serine. O-Phospho-L-serine + H2O <=> L-Serine + Orthophosphate (R00582, EC 3.1.3.3). Catalysed by phosphoserine phosphatase: serB (HMPREF9154_2522).

## Reaction sequence 9
1. Chorismate <=> Prephenate (R01715, EC 5.4.99.5). Catalysed by chorismate mutase: HMPREF9154_2143.
2. Prephenate => Phenylpyruvate. Prephenate <=> Phenylpyruvate + H2O + CO2 (R01373, EC 4.2.1.51). Catalysed by prephenate dehydratase: HMPREF9154_0335.
3. Phenylpyruvate => L-Phenylalanine. L-Phenylalanine + 2-Oxoglutarate <=> Phenylpyruvate + L-Glutamate (R00694, EC 2.6.1.57, 2.6.1.9). Catalysed by histidinol-phosphate aminotransferase: hisC; aromatic-amino-acid transaminase: HMPREF9154_1944.

## Reaction sequence 10
1. Chorismate => Prephenate. Reaction R01715 (HMPREF9154_2143), as in step 1 of reaction sequence 9.
2. Prephenate => 3-(4-Hydroxyphenyl)pyruvate. Prephenate + NAD+ <=> 3-(4-Hydroxyphenyl)pyruvate + CO2 + NADH + H+ (R01728, EC 1.3.1.12). Catalysed by prephenate dehydrogenase: HMPREF9154_1605.
3. 3-(4-Hydroxyphenyl)pyruvate => L-Tyrosine. L-Tyrosine + 2-Oxoglutarate <=> 3-(4-Hydroxyphenyl)pyruvate + L-Glutamate (R00734, EC 2.6.1.57, 2.6.1.9). Catalysed by histidinol-phosphate aminotransferase: hisC; aromatic-amino-acid transaminase: HMPREF9154_1944.

## Reaction sequence 11
1. Oxaloacetate + Acetyl-CoA => Citrate. Citrate + CoA <=> Acetyl-CoA + H2O + Oxaloacetate (R00351, EC 2.3.3.1). Catalysed by citrate synthase: gltA (HMPREF9154_1450).
2. Citrate => Isocitrate. Citrate <=> cis-Aconitate + H2O (R01325, EC 4.2.1.3). Catalysed by aconitate hydratase: acnA (HMPREF9154_1543). Then: Isocitrate <=> cis-Aconitate + H2O (R01900, EC 4.2.1.3). Catalysed by aconitate hydratase: acnA. Alternatively: Citrate <=> Isocitrate (R01324, EC 4.2.1.3). Catalysed by aconitate hydratase: acnA.
3. Isocitrate => 2-Oxoglutarate. Isocitrate + NADP+ <=> Oxalosuccinate + NADPH + H+ (R01899, EC 1.1.1.42). Catalysed by isocitrate dehydrogenase: HMPREF9154_2552. Then: Oxalosuccinate <=> 2-Oxoglutarate + CO2 (R00268, EC 1.1.1.42). Catalysed by isocitrate dehydrogenase: HMPREF9154_2552. Alternatively: Isocitrate + NADP+ <=> 2-Oxoglutarate + CO2 + NADPH + H+ (R00267, EC 1.1.1.42). Catalysed by isocitrate dehydrogenase: HMPREF9154_2552.

## Reaction sequence 12
1. L-Glutamate => L-Glutamyl 5-phosphate. ATP + L-Glutamate <=> ADP + L-Glutamyl 5-phosphate (R00239, EC 2.7.2.11). Catalysed by glutamate 5-kinase: proB (HMPREF9154_1822).
2. L-Glutamyl 5-phosphate => L-Glutamate 5-semialdehyde. L-Glutamate 5-semialdehyde + Orthophosphate + NADP+ <=> L-Glutamyl 5-phosphate + NADPH + H+ (R03313, EC 1.2.1.41). Catalysed by glutamate-5-semialdehyde dehydrogenase: proA (HMPREF9154_1821).
3. L-Glutamate 5-semialdehyde => (S)-1-Pyrroline-5-carboxylate. L-Glutamate 5-semialdehyde <=> (S)-1-Pyrroline-5-carboxylate + H2O (R03314). Non-enzymatic.
4. (S)-1-Pyrroline-5-carboxylate => L-Proline. L-Proline + NADP+ <=> (S)-1-Pyrroline-5-carboxylate + NADPH + H+ (R01251, EC 1.5.1.2). Catalysed by pyrroline-5-carboxylate reductase: proC (HMPREF9154_0441).

## Reaction sequence 13
1. Carbamoyl phosphate + L-Ornithine => L-Citrulline. Carbamoyl phosphate + L-Ornithine <=> Orthophosphate + L-Citrulline (R01398, EC 2.1.3.3). Catalysed by ornithine carbamoyltransferase: argF (HMPREF9154_0324).
2. L-Citrulline + L-Aspartate => N-(L-Arginino)succinate. ATP + L-Citrulline + L-Aspartate <=> AMP + Diphosphate + N-(L-Arginino)succinate (R01954, EC 6.3.4.5). Catalysed by argininosuccinate synthase: argG (HMPREF9154_2957).
3. N-(L-Arginino)succinate => L-Arginine + Fumarate. N-(L-Arginino)succinate <=> Fumarate + L-Arginine (R01086, EC 4.3.2.1). Catalysed by argininosuccinate lyase: argH (HMPREF9154_2026).

## Reaction sequence 14
1. L-Serine => O-Acetyl-L-serine. L-Serine + Acetyl-CoA <=> O-Acetyl-L-serine + CoA (R00586, EC 2.3.1.30). Catalysed by serine O-acetyltransferase: cysE (HMPREF9154_0931).
2. O-Acetyl-L-serine + Hydrogen sulfide => L-Cysteine. O-Acetyl-L-serine + Hydrogen sulfide <=> L-Cysteine + Acetate (R00897, EC 2.5.1.47). Catalysed by cysteine synthase: cysK (HMPREF9154_2131).

## Reaction sequence 15 (genes listed for only part of it)
1. Phosphoenolpyruvate + D-Erythrose 4-phosphate => 2-Dehydro-3-deoxy-D-arabino-heptonate 7-phosphate. Phosphoenolpyruvate + D-Erythrose 4-phosphate + H2O <=> 2-Dehydro-3-deoxy-D-arabino-heptonate 7-phosphate + Orthophosphate (R01826, EC 2.5.1.54). Catalysed by 3-deoxy-7-phosphoheptulonate synthase: HMPREF9154_2075.
2. 2-Dehydro-3-deoxy-D-arabino-heptonate 7-phosphate => 3-Dehydroquinate. 2-Dehydro-3-deoxy-D-arabino-heptonate 7-phosphate <=> 3-Dehydroquinate + Orthophosphate (R03083, EC 4.2.3.4). Catalysed by 3-dehydroquinate synthase: HMPREF9154_1628; shikimate kinase / 3-dehydroquinate synthase: aroK_2 (HMPREF9154_1973).
3. 3-Dehydroquinate => 3-Dehydroshikimate. 3-Dehydroquinate <=> 3-Dehydroshikimate + H2O (R03084, EC 4.2.1.10). Catalysed by 3-dehydroquinate dehydratase I: aroD (HMPREF9154_1962).
4. 3-Dehydroshikimate => Shikimate. Reaction R02413. No gene is listed for this step.
5. Shikimate => Shikimate 3-phosphate. ATP + Shikimate <=> ADP + Shikimate 3-phosphate (R02412, EC 2.7.1.71). Catalysed by shikimate kinase: aroK_1 (HMPREF9154_1629); shikimate kinase / 3-dehydroquinate synthase: aroK_2.
6. Shikimate 3-phosphate => 5-O-(1-Carboxyvinyl)-3-phosphoshikimate. Phosphoenolpyruvate + Shikimate 3-phosphate <=> Orthophosphate + 5-O-(1-Carboxyvinyl)-3-phosphoshikimate (R03460, EC 2.5.1.19). Catalysed by 3-phosphoshikimate 1-carboxyvinyltransferase: aroA (HMPREF9154_1393).
7. 5-O-(1-Carboxyvinyl)-3-phosphoshikimate => Chorismate. 5-O-(1-Carboxyvinyl)-3-phosphoshikimate <=> Chorismate + Orthophosphate (R01714, EC 4.2.3.5). Catalysed by chorismate synthase: aroC (HMPREF9154_1630).

## Reaction sequence 16
1. Chorismate => Anthranilate. Chorismate + Ammonia <=> Anthranilate + Pyruvate + H2O (R00985, EC 4.1.3.27). Catalysed by anthranilate synthase component I: trpE (HMPREF9154_1683). Alternatively: Chorismate + L-Glutamine <=> Anthranilate + Pyruvate + L-Glutamate (R00986, EC 4.1.3.27). Catalysed by anthranilate synthase component I: trpE.
2. Anthranilate => N-(5-Phospho-D-ribosyl)anthranilate. N-(5-Phospho-D-ribosyl)anthranilate + Diphosphate <=> Anthranilate + 5-Phospho-alpha-D-ribose 1-diphosphate (R01073, EC 2.4.2.18). Catalysed by anthranilate phosphoribosyltransferase: trpD (HMPREF9154_2083).
3. N-(5-Phospho-D-ribosyl)anthranilate <=> 1-(2-Carboxyphenylamino)-1-deoxy-D-ribulose 5-phosphate (R03509, EC 5.3.1.24). Catalysed by phosphoribosyl isomerase A: HMPREF9154_1659.
4. 1-(2-Carboxyphenylamino)-1-deoxy-D-ribulose 5-phosphate => Indoleglycerol phosphate. 1-(2-Carboxyphenylamino)-1-deoxy-D-ribulose 5-phosphate <=> Indoleglycerol phosphate + CO2 + H2O (R03508, EC 4.1.1.48). Catalysed by indole-3-glycerol phosphate synthase: trpC (HMPREF9154_1682).
5. Indoleglycerol phosphate => L-Tryptophan. L-Serine + Indoleglycerol phosphate <=> L-Tryptophan + D-Glyceraldehyde 3-phosphate + H2O (R02722, EC 4.2.1.20). Catalysed by tryptophan synthase alpha chain: trpA (HMPREF9154_1680); tryptophan synthase beta chain: trpB_1 (HMPREF9154_0550), trpB_2 (HMPREF9154_1681).

## Reaction sequence 17 (genes listed for only part of it)
1. Pyruvate => (R)-2-Methylmalate. Reaction R07399. No gene is listed for this step.
2. (R)-2-Methylmalate => 2-Methylmaleate. (R)-2-Methylmalate <=> 2-Methylmaleate + H2O (R03896, EC 4.2.1.35). Catalysed by 3-isopropylmalate/(R)-2-methylmalate dehydratase large subunit: leuC (HMPREF9154_1354); 3-isopropylmalate/(R)-2-methylmalate dehydratase small subunit: leuD (HMPREF9154_1355).
3. 2-Methylmaleate => D-erythro-3-Methylmalate. 2-Methylmaleate + H2O <=> D-erythro-3-Methylmalate (R03898, EC 4.2.1.35). Catalysed by 3-isopropylmalate/(R)-2-methylmalate dehydratase large subunit: leuC; 3-isopropylmalate/(R)-2-methylmalate dehydratase small subunit: leuD.
4. D-erythro-3-Methylmalate => 2-Oxobutanoate. 2-Oxobutanoate + CO2 + NADH + H+ <=> D-erythro-3-Methylmalate + NAD+ (R00994, EC 1.1.1.85). Catalysed by 3-isopropylmalate dehydrogenase: leuB (HMPREF9154_1342).

## Reaction sequence 18 (genes listed for only part of it)
1. D-Ribulose 5-phosphate + Formaldehyde <=> D-arabino-Hex-3-ulose 6-phosphate. Reaction R05338. No gene is listed for this step.
2. D-arabino-Hex-3-ulose 6-phosphate <=> D-Fructose 6-phosphate. Reaction R05339. No gene is listed for this step.
3. D-Fructose 6-phosphate <=> D-Fructose 1,6-bisphosphate. ATP + D-Fructose 6-phosphate <=> ADP + D-Fructose 1,6-bisphosphate (R00756, EC 2.7.1.11). Catalysed by 6-phosphofructokinase 1: HMPREF9154_1493; 6-phosphofructokinase 2: pfkB (HMPREF9154_1217); ATP-dependent phosphofructokinase / diphosphate-dependent phosphofructokinase: HMPREF9154_0041.
4. D-Fructose 1,6-bisphosphate <=> D-Glyceraldehyde 3-phosphate. D-Fructose 1,6-bisphosphate <=> Glycerone phosphate + D-Glyceraldehyde 3-phosphate (R01068, EC 4.1.2.13). Catalysed by fructose-bisphosphate aldolase, class I: HMPREF9154_3053; fructose-bisphosphate aldolase, class II: HMPREF9154_0604, fbaA (HMPREF9154_0919).

## Further reactions
  L-Threonine => 2-Oxobutanoate. L-Threonine <=> 2-Oxobutanoate + Ammonia (R00996, EC 4.3.1.19). Catalysed by threonine dehydratase: ilvA (HMPREF9154_2677).
  L-Methionine => S-Adenosyl-L-methionine. Orthophosphate + Diphosphate + S-Adenosyl-L-methionine <=> ATP + L-Methionine + H2O (R00177, EC 2.5.1.6). Catalysed by S-adenosylmethionine synthetase: metK (HMPREF9154_1618).
  L-Arginine => L-Ornithine + Urea. L-Arginine + H2O <=> L-Ornithine + Urea (R00551, EC 3.5.3.1). Catalysed by arginase: rocF (HMPREF9154_2092).
  O-Phospho-L-homoserine => L-Threonine. O-Phospho-L-homoserine + H2O <=> L-Threonine + Orthophosphate (R01466, EC 4.2.3.1). Catalysed by threonine synthase: thrC (HMPREF9154_2802).
  Prephenate => L-Arogenate. Oxaloacetate + L-Arogenate <=> L-Aspartate + Prephenate (R01731, EC 2.6.1.57). Catalysed by aromatic-amino-acid transaminase: HMPREF9154_1944.
  L-Arogenate => L-Phenylalanine. L-Arogenate <=> L-Phenylalanine + H2O + CO2 (R00691, EC 4.2.1.51). Catalysed by prephenate dehydratase: HMPREF9154_0335.
  D-Ribose 5-phosphate => 5-Phospho-alpha-D-ribose 1-diphosphate. ATP + D-Ribose 5-phosphate <=> AMP + 5-Phospho-alpha-D-ribose 1-diphosphate (R01049, EC 2.7.6.1). Catalysed by ribose-phosphate pyrophosphokinase: prs_1 (HMPREF9154_0568), prs_2 (HMPREF9154_3106).
  Pyruvate => Oxaloacetate. ATP + Pyruvate + HCO3- <=> ADP + Orthophosphate + Oxaloacetate (R00344, EC 6.4.1.1). Catalysed by pyruvate carboxylase: pyc (HMPREF9154_0743).
  3-Methyl-2-oxobutanoic acid => alpha-Isopropylmalate. alpha-Isopropylmalate + CoA <=> Acetyl-CoA + 3-Methyl-2-oxobutanoic acid + H2O (R01213, EC 2.3.3.13). Catalysed by 2-isopropylmalate synthase: leuA (HMPREF9154_1716).
  alpha-Isopropylmalate => (2R,3S)-3-Isopropylmalate. (2R,3S)-3-Isopropylmalate <=> alpha-Isopropylmalate (R10170, EC 4.2.1.33). Catalysed by 3-isopropylmalate/(R)-2-methylmalate dehydratase large subunit: leuC; 3-isopropylmalate/(R)-2-methylmalate dehydratase small subunit: leuD.
  (2R,3S)-3-Isopropylmalate => 4-Methyl-2-oxopentanoate. (2R,3S)-3-Isopropylmalate + NAD+ <=> 4-Methyl-2-oxopentanoate + CO2 + NADH + H+ (R10052, EC 1.1.1.85). Catalysed by 3-isopropylmalate dehydrogenase: leuB.
  L-Glutamate => L-Glutamine. ATP + L-Glutamate + Ammonia <=> ADP + Orthophosphate + L-Glutamine (R00253, EC 6.3.1.2). Catalysed by glutamine synthetase: HMPREF9154_1209, glnA (HMPREF9154_1223), HMPREF9154_2617.
  Glycine <=> L-Serine. 5,10-Methylenetetrahydrofolate + Glycine + H2O <=> Tetrahydrofolate + L-Serine (R00945, EC 2.1.2.1). Catalysed by glycine hydroxymethyltransferase: HMPREF9154_0694.
  L-Serine => Pyruvate. L-Serine <=> Pyruvate + Ammonia (R00220, EC 4.3.1.17, 4.3.1.19). Catalysed by L-serine dehydratase: HMPREF9154_1779; threonine dehydratase: ilvA.
  (S)-1-Pyrroline-5-carboxylate => L-Proline. L-Proline + NAD+ <=> (S)-1-Pyrroline-5-carboxylate + NADH + H+ (R01248, EC 1.5.1.2). Catalysed by pyrroline-5-carboxylate reductase: proC.
  O-Phospho-L-serine => L-Cysteine. O-Phospho-L-serine + Hydrogen sulfide <=> L-Cysteine + Orthophosphate (R07274, EC 2.5.1.47). Catalysed by cysteine synthase: cysK.
  L-Histidinol => L-Histidine. L-Histidinol + 2 NAD+ + H2O <=> L-Histidine + 2 NADH + 2 H+ (R01158, EC 1.1.1.23). Catalysed by histidinol dehydrogenase: hisD.
  L-Leucine <=> 4-Methyl-2-oxopentanoate. L-Leucine + 2-Oxoglutarate <=> 4-Methyl-2-oxopentanoate + L-Glutamate (R01090, EC 2.6.1.42). Catalysed by branched-chain amino acid aminotransferase: ilvE_1, ilvE_2.

Name of this pathway: Biosynthesis of amino acids - Pseudopropionibacterium propionicum
KEGG pathway ppc01230
Class: Pathway map

## Modules complete in this genome
  Valine/isoleucine biosynthesis, pyruvate => valine / 2-oxobutanoate => isoleucine (M00019)
  Serine biosynthesis, glycerate-3P => serine (M00020)
  Cysteine biosynthesis, serine => cysteine (M00021)
  Phenylalanine biosynthesis, chorismate => phenylpyruvate => phenylalanine (M00024)
  Tyrosine biosynthesis, chorismate => HPP => tyrosine (M00025)
  Histidine biosynthesis, PRPP => histidine (M00026)
  Ornithine biosynthesis, glutamate => ornithine (M00028)
  Citrate cycle, first carbon oxidation, oxaloacetate => 2-oxoglutarate (M00010)
  Glycolysis, core module involving three-carbon compounds (M00002)
  PRPP biosynthesis, ribose-5P => PRPP (M00005)
  Pentose phosphate pathway, non-oxidative phase, fructose-6P => ribose-5P (M00007)
  Proline biosynthesis, glutamate => proline (M00015)
  Lysine biosynthesis, succinyl-DAP pathway, aspartate => lysine (M00016)
  Methionine biosynthesis, aspartate => homoserine => methionine (M00017)
  Threonine biosynthesis, aspartate => homoserine => threonine (M00018)
  Isoleucine biosynthesis, threonine => 2-oxobutanoate => isoleucine (M00570)
  Leucine biosynthesis, 2-oxoisovalerate => 2-oxoisocaproate (M00432)
  Arginine biosynthesis, ornithine => arginine (M00844)
